# Quorum sensing - Butyrate-producing bacterium SM4/1
KEGG pathway bprm02024
Organism: Butyrate-producing bacterium SM4/1 (Prokaryotes > Bacteria > Clostridia > unclassified Eubacteriales)
Derived from the reference map by orthology, which does not show that the pathway is active here.
Only part of this genome's gene assignments is listed here.
Class: Cellular Processes > Cellular community - prokaryotes

Quorum sensing (QS) is a regulatory system that allows bacteria to share information about cell density and adjust gene expression accordingly. All QS bacteria produce and release chemical signal molecules called autoinducers (AIs) that increase in concentration as a function of cell density. The most commonly studied AIs belong to one of the following three categories: acylated homoserine lactones, also referred to as AI-1, used by Gram-negative bacteria; peptide signals, used by Gram-positive bacteria; and AI-2, used by both Gram-negative and Gram-positive bacteria. QS can be divided into at least 4 steps: production of AIs by the bacterial cell; release of AIs, either actively or passively, into the surrounding environment; recognition of AIs by specific receptors; and leading to changes in gene regulation once they exceed a threshold concentration. The processes controlled by QS include virulence, competence, conjugation, antibiotic production, motility, sporulation, and biofilm formation.

[Interactions and regulation (reference wiring, genes placed by orthology)]
- CL3_16720 [nisR] induces expression of CL3_16720 [nisR].

[Genes]
- CL3_20450: 3-deoxy-7-phosphoheptulonate synthase [K01626; EC 2.5.1.54]
- CL3_31910: branched-chain amino acid transport system ATP-binding protein [K01995]
- CL3_18160: putative spermidine/putrescine transport system permease protein [K02053]
- CL3_18170: putative spermidine/putrescine transport system permease protein [K02054]
- CL3_18180: putative spermidine/putrescine transport system substrate-binding protein [K02055]
- CL3_27570: preprotein translocase subunit SecE [K03073]
- CL3_14400: preprotein translocase subunit SecY [K03076]
- CL3_25580: signal recognition particle subunit SRP54 [K03106; EC 3.6.5.4]
- CL3_24540: bacterial/archaeal transporter family-2 protein [K09936]
- CL3_33060: oligopeptide transport system ATP-binding protein [K10823]
- CL3_33090: oligopeptide transport system permease protein [K15581]
- CL3_33080: oligopeptide transport system permease protein [K15582]
- CL3_16720: two-component system, OmpR family, lantibiotic biosynthesis response regulator NisR/SpaR [K20488]
